One subsystem of ecMouseGEM (ecModels, model), a genome-scale metabolic model of an organism that the file does not name: 582 reactions and 141 genes (part 2 of 2).

318. (No1)
   0.00023148 prot_Q8CE08 [cytosol] + pmet_MA-R04450 [extracellular] => guanosine [extracellular] + Pi [extracellular]
   Genes: Acpp

319. (No2)
   0.00023148 prot_Q9JM14 [cytosol] + pmet_MA-R04450 [extracellular] => guanosine [extracellular] + Pi [extracellular]
   Genes: Nt5c

320. (No3)
   0.00023148 prot_A3KFX0 [cytosol] + pmet_MA-R04450 [extracellular] => guanosine [extracellular] + Pi [extracellular]
   Genes: Nt5c1a

321. (No4)
   0.00023148 prot_Q91YE9 [cytosol] + pmet_MA-R04450 [extracellular] => guanosine [extracellular] + Pi [extracellular]
   Genes: Nt5c1b

322. (No5)
   0.00023148 prot_Q3V1L4 [cytosol] + pmet_MA-R04450 [extracellular] => guanosine [extracellular] + Pi [extracellular]
   Genes: Nt5c2

323. (No6)
   0.00023148 prot_Q9D020 [cytosol] + pmet_MA-R04450 [extracellular] => guanosine [extracellular] + Pi [extracellular]
   Genes: Nt5c3

324. (No7)
   0.00023148 prot_Q3UFY7 [cytosol] + pmet_MA-R04450 [extracellular] => guanosine [extracellular] + Pi [extracellular]
   Genes: Nt5c3b

325. (No8)
   0.00023148 prot_Q61503 [cytosol] + pmet_MA-R04450 [extracellular] => guanosine [extracellular] + Pi [extracellular]
   Genes: Nt5e

326. (No9)
   0.00023148 prot_Q8VCE6 [cytosol] + pmet_MA-R04450 [extracellular] => guanosine [extracellular] + Pi [extracellular]
   Genes: Nt5m

327. (No10)
   0.00023148 prot_Q8BQC8 [cytosol] + pmet_MA-R04450 [extracellular] => guanosine [extracellular] + Pi [extracellular]
   Genes: Rbak

328. (No2)
   2.6787e-06 prot_P55772 [cytosol] + pmet_MA-R04134 [extracellular] => GMP [extracellular] + H+ [extracellular] + Pi [extracellular]
   Genes: Entpd1

329. (No3)
   2.6787e-06 prot_O55026 [cytosol] + pmet_MA-R04134 [extracellular] => GMP [extracellular] + H+ [extracellular] + Pi [extracellular]
   Genes: Entpd2

330. (No4)
   2.6787e-06 prot_Q9WUZ9 [cytosol] + pmet_MA-R04134 [extracellular] => GMP [extracellular] + H+ [extracellular] + Pi [extracellular]

331. (No5)
   2.6787e-06 prot_Q3U0P5 [cytosol] + pmet_MA-R04134 [extracellular] => GMP [extracellular] + H+ [extracellular] + Pi [extracellular]
   Genes: Entpd5

332. (No6)
   2.6787e-06 prot_Q8K0L2 [cytosol] + pmet_MA-R04134 [extracellular] => GMP [extracellular] + H+ [extracellular] + Pi [extracellular]
   Genes: Entpd6

333. (No1)
   ADP [mitochondria] + GDP [mitochondria] + 2.1368e-06 prot_Q64520 [cytosol] => ATP [mitochondria] + GMP [mitochondria]
   Genes: Guk1

334. MA-R04451, EC 2.7.1.73
   ADP + GMP + H+ => ATP + guanosine  (mitochondria)

335. (reversible) (No1)
   ATP [mitochondria] + GMP [mitochondria] + 2.1368e-06 prot_Q64520 [cytosol] => ADP [mitochondria] + GDP [mitochondria]
   Genes: Guk1

336. (No1)
   GTP + H2O + 3.4336e-06 prot_Q9D892 => GMP + H+ + PPi  (cytosol)
   Genes: Itpa

337. (arm)
   GDP + H+ + PEP => pmet_MA-R04171  (cytosol)
   Genes: Pklr or Pkm

338. (No1)
   2.3501e-07 prot_P53657 + pmet_MA-R04171 => GTP + pyruvate  (cytosol)
   Genes: Pklr

339. (No2)
   2.3501e-07 prot_P52480 + pmet_MA-R04171 => GTP + pyruvate  (cytosol)
   Genes: Pkm

340. (arm)
   H2O + ITP => pmet_MA-R04290  (extracellular)
   Genes: Entpd1 or Entpd3 or Entpd8

341. (No1)
   2.638e-06 prot_P55772 [cytosol] + pmet_MA-R04290 [extracellular] => H+ [extracellular] + IDP [extracellular] + Pi [extracellular]
   Genes: Entpd1

342. (No2)
   2.638e-06 prot_Q8K0L2 [cytosol] + pmet_MA-R04290 [extracellular] => H+ [extracellular] + IDP [extracellular] + Pi [extracellular]
   Genes: Entpd8

343. (arm)
   ATP + thioredoxin => pmet_MA-R04611  (cytosol)
   Genes: (Rrm1 and Rrm2 and Rrm2b and Txn1) or (Rrm1 and Rrm2 and Rrm2b and Txn2)

344. (No1)
   pmet_MA-R04611 + 0.00095785 prot_P07742 + 0.00095785 prot_P10639 + 0.00095785 prot_P11157 + 0.00095785 prot_Q6PEE3 => dATP + H2O + oxidized thioredoxin  (cytosol)
   Genes: Rrm1 and Rrm2 and Rrm2b and Txn1

345. (arm)
   dATP + glucose => pmet_MA-R04487  (cytosol)
   Genes: Hk1 or Hk2 or Hk3 or Hkdc1

346. (No1)
   5.2214e-06 prot_P17710 + pmet_MA-R04487 => dADP + glucose-6-phosphate + H+  (cytosol)
   Genes: Hk1

347. (arm)
   dADP + H+ + PEP => pmet_MA-R04421  (cytosol)
   Genes: Pklr or Pkm

348. (No1)
   2.3501e-07 prot_P53657 + pmet_MA-R04421 => dATP + pyruvate  (cytosol)
   Genes: Pklr

349. (arm)
   dATP + fructose => pmet_MA-R04489  (cytosol)
   Genes: Hk1 or Hk2 or Hk3 or Hkdc1

350. (No1)
   5.2214e-06 prot_P17710 + pmet_MA-R04489 => dADP + fructose-6-phosphate + H+  (cytosol)
   Genes: Hk1

351. (arm)
   ADP + dADP => pmet_MA-R04480  (cytosol)
   Genes: Acad8 or Acad9 or Acadm or Acadvl or Acox3 or Ak1 or Ak2 or Ak3 or Ak4 or Ak5 or Ak6 or Ak7 or Ak8 or Ak9

352. (No1)
   6.825e-06 prot_Q9D7B6 + pmet_MA-R04480 => ATP + dAMP  (cytosol)
   Genes: Acad8

353. (arm)
   dAMP + H2O => pmet_MA-R04632  (cytosol)
   Genes: Acpp or Nt5c or Nt5c1a or Nt5c1b or Nt5c2 or Nt5c3 or Nt5c3b or Nt5e or Nt5m or Rbak

354. (No1)
   0.00023148 prot_Q8CE08 + pmet_MA-R04632 => deoxyadenosine + Pi  (cytosol)
   Genes: Acpp

355. (No2)
   0.00023148 prot_Q9JM14 + pmet_MA-R04632 => deoxyadenosine + Pi  (cytosol)
   Genes: Nt5c

356. (No3)
   0.00023148 prot_A3KFX0 + pmet_MA-R04632 => deoxyadenosine + Pi  (cytosol)
   Genes: Nt5c1a

357. (No4)
   0.00023148 prot_Q91YE9 + pmet_MA-R04632 => deoxyadenosine + Pi  (cytosol)
   Genes: Nt5c1b

358. (No5)
   0.00023148 prot_Q3V1L4 + pmet_MA-R04632 => deoxyadenosine + Pi  (cytosol)
   Genes: Nt5c2

359. (No6)
   0.00023148 prot_Q9D020 + pmet_MA-R04632 => deoxyadenosine + Pi  (cytosol)
   Genes: Nt5c3

360. (No7)
   0.00023148 prot_Q3UFY7 + pmet_MA-R04632 => deoxyadenosine + Pi  (cytosol)
   Genes: Nt5c3b

361. (No8)
   0.00023148 prot_Q61503 + pmet_MA-R04632 => deoxyadenosine + Pi  (cytosol)
   Genes: Nt5e

362. (No9)
   0.00023148 prot_Q8VCE6 + pmet_MA-R04632 => deoxyadenosine + Pi  (cytosol)
   Genes: Nt5m

363. (No10)
   0.00023148 prot_Q8BQC8 + pmet_MA-R04632 => deoxyadenosine + Pi  (cytosol)
   Genes: Rbak

364. (reversible) (arm)
   ATP + dAMP => pmet_MA-R04480_REV  (cytosol)
   Genes: Acad8 or Acad9 or Acadm or Acadvl or Acox3 or Ak1 or Ak2 or Ak3 or Ak4 or Ak5 or Ak6 or Ak7 or Ak8 or Ak9

365. (reversible) (No1)
   6.825e-06 prot_Q9D7B6 + pmet_MA-R04480_REV => ADP + dADP  (cytosol)
   Genes: Acad8

366. (reversible) (arm)
   ATP + dADP => pmet_MA-R04044_REV  (cytosol)
   Genes: Nme1 or Nme2 or Nme3 or Nme4 or Nme5 or Nme6 or Nme7

367. (reversible) (No1)
   3.1584e-07 prot_P15532 + pmet_MA-R04044_REV => ADP + dATP  (cytosol)
   Genes: Nme1

368. (arm)
   dATP + mannose => pmet_MA-R04493  (cytosol)
   Genes: Hk1 or Hk2 or Hk3 or Hkdc1

369. (No1)
   5.2214e-06 prot_P17710 + pmet_MA-R04493 => dADP + H+ + mannose-6-phosphate  (cytosol)
   Genes: Hk1

370. (No2)
   5.2214e-06 prot_O08528 + pmet_MA-R04493 => dADP + H+ + mannose-6-phosphate  (cytosol)
   Genes: Hk2

371. (No3)
   5.2214e-06 prot_Q3TRM8 + pmet_MA-R04493 => dADP + H+ + mannose-6-phosphate  (cytosol)
   Genes: Hk3

372. (No4)
   5.2214e-06 prot_Q91W97 + pmet_MA-R04493 => dADP + H+ + mannose-6-phosphate  (cytosol)
   Genes: Hkdc1

373. (arm)
   dATP + glucosamine => pmet_MA-R04496  (cytosol)
   Genes: Hk1 or Hk2 or Hk3 or Hkdc1

374. (No1)
   5.2214e-06 prot_P17710 + pmet_MA-R04496 => dADP + glucosamine-6-phosphate + H+  (cytosol)
   Genes: Hk1

375. (No2)
   5.2214e-06 prot_O08528 + pmet_MA-R04496 => dADP + glucosamine-6-phosphate + H+  (cytosol)
   Genes: Hk2

376. (No3)
   5.2214e-06 prot_Q3TRM8 + pmet_MA-R04496 => dADP + glucosamine-6-phosphate + H+  (cytosol)
   Genes: Hk3

377. (No4)
   5.2214e-06 prot_Q91W97 + pmet_MA-R04496 => dADP + glucosamine-6-phosphate + H+  (cytosol)
   Genes: Hkdc1

378. (arm)
   ADP + dATP => pmet_MA-R04044  (cytosol)
   Genes: Nme1 or Nme2 or Nme3 or Nme4 or Nme5 or Nme6 or Nme7

379. (No1)
   3.5476e-07 prot_P15532 + pmet_MA-R04044 => ATP + dADP  (cytosol)
   Genes: Nme1

380. (No2)
   1.055e-07 prot_Q01768 + pmet_MA-R04044 => ATP + dADP  (cytosol)
   Genes: Nme2

381. (No3)
   3.5476e-07 prot_Q9WV85 + pmet_MA-R04044 => ATP + dADP  (cytosol)
   Genes: Nme3

382. (No4)
   3.5476e-07 prot_Q9WV84 + pmet_MA-R04044 => ATP + dADP  (cytosol)
   Genes: Nme4

383. (No5)
   1.055e-07 prot_Q99MH5 + pmet_MA-R04044 => ATP + dADP  (cytosol)
   Genes: Nme5

384. (No6)
   3.5476e-07 prot_O88425 + pmet_MA-R04044 => ATP + dADP  (cytosol)
   Genes: Nme6

385. (No7)
   3.5476e-07 prot_Q9QXL8 + pmet_MA-R04044 => ATP + dADP  (cytosol)
   Genes: Nme7

386. (reversible) (No2)
   3.1584e-07 prot_Q01768 + pmet_MA-R04044_REV => ADP + dATP  (cytosol)
   Genes: Nme2

387. (reversible) (No3)
   3.1584e-07 prot_Q9WV85 + pmet_MA-R04044_REV => ADP + dATP  (cytosol)
   Genes: Nme3

388. (reversible) (No4)
   3.1584e-07 prot_Q9WV84 + pmet_MA-R04044_REV => ADP + dATP  (cytosol)
   Genes: Nme4

389. (reversible) (No5)
   3.1584e-07 prot_Q99MH5 + pmet_MA-R04044_REV => ADP + dATP  (cytosol)
   Genes: Nme5

390. (reversible) (No6)
   3.1584e-07 prot_O88425 + pmet_MA-R04044_REV => ADP + dATP  (cytosol)
   Genes: Nme6

391. (reversible) (No7)
   3.1584e-07 prot_Q9QXL8 + pmet_MA-R04044_REV => ADP + dATP  (cytosol)
   Genes: Nme7

392. (reversible) (No2)
   6.825e-06 prot_Q8JZN5 + pmet_MA-R04480_REV => ADP + dADP  (cytosol)
   Genes: Acad9

393. (reversible) (No3)
   7.7809e-06 prot_P45952 + pmet_MA-R04480_REV => ADP + dADP  (cytosol)
   Genes: Acadm

394. (reversible) (No4)
   6.825e-06 prot_P50544 + pmet_MA-R04480_REV => ADP + dADP  (cytosol)
   Genes: Acadvl

395. (reversible) (No5)
   8.0051e-05 prot_Q9EPL9 + pmet_MA-R04480_REV => ADP + dADP  (cytosol)
   Genes: Acox3

396. (reversible) (No6)
   3.1584e-07 prot_Q9R0Y5 + pmet_MA-R04480_REV => ADP + dADP  (cytosol)
   Genes: Ak1

397. (reversible) (No7)
   3.1584e-07 prot_Q9WTP6 + pmet_MA-R04480_REV => ADP + dADP  (cytosol)
   Genes: Ak2

398. (reversible) (No8)
   3.1584e-07 prot_Q9WTP7 + pmet_MA-R04480_REV => ADP + dADP  (cytosol)
   Genes: Ak3

399. (reversible) (No9)
   3.1584e-07 prot_Q9WUR9 + pmet_MA-R04480_REV => ADP + dADP  (cytosol)
   Genes: Ak4

400. (reversible) (No10)
   3.1584e-07 prot_Q920P5 + pmet_MA-R04480_REV => ADP + dADP  (cytosol)
   Genes: Ak5

401. (reversible) (No11)
   3.1584e-07 prot_Q8VCP8 + pmet_MA-R04480_REV => ADP + dADP  (cytosol)
   Genes: Ak6

402. (reversible) (No12)
   3.1584e-07 prot_Q9D2H2 + pmet_MA-R04480_REV => ADP + dADP  (cytosol)
   Genes: Ak7

403. (reversible) (No13)
   3.1584e-07 prot_Q32M07 + pmet_MA-R04480_REV => ADP + dADP  (cytosol)
   Genes: Ak8

404. (No2)
   6.825e-06 prot_Q8JZN5 + pmet_MA-R04480 => ATP + dAMP  (cytosol)
   Genes: Acad9

405. (No3)
   7.7809e-06 prot_P45952 + pmet_MA-R04480 => ATP + dAMP  (cytosol)
   Genes: Acadm

406. (No4)
   pmet_MA-R04480 + 6.825e-06 prot_P50544 => ATP + dAMP  (cytosol)
   Genes: Acadvl

407. (No5)
   pmet_MA-R04480 + 8.0051e-05 prot_Q9EPL9 => ATP + dAMP  (cytosol)
   Genes: Acox3

408. (No6)
   3.5476e-07 prot_Q9R0Y5 + pmet_MA-R04480 => ATP + dAMP  (cytosol)
   Genes: Ak1

409. (No7)
   3.5476e-07 prot_Q9WTP6 + pmet_MA-R04480 => ATP + dAMP  (cytosol)
   Genes: Ak2

410. (No8)
   3.5476e-07 prot_Q9WTP7 + pmet_MA-R04480 => ATP + dAMP  (cytosol)
   Genes: Ak3

411. (No9)
   3.5476e-07 prot_Q9WUR9 + pmet_MA-R04480 => ATP + dAMP  (cytosol)
   Genes: Ak4

412. (No10)
   3.5476e-07 prot_Q920P5 + pmet_MA-R04480 => ATP + dAMP  (cytosol)
   Genes: Ak5

413. (No11)
   3.5476e-07 prot_Q8VCP8 + pmet_MA-R04480 => ATP + dAMP  (cytosol)
   Genes: Ak6

414. (No12)
   3.5476e-07 prot_Q9D2H2 + pmet_MA-R04480 => ATP + dAMP  (cytosol)
   Genes: Ak7

415. (No13)
   3.5476e-07 prot_Q32M07 + pmet_MA-R04480 => ATP + dAMP  (cytosol)
   Genes: Ak8

416. (No2)
   5.2214e-06 prot_O08528 + pmet_MA-R04489 => dADP + fructose-6-phosphate + H+  (cytosol)
   Genes: Hk2

417. (No3)
   5.2214e-06 prot_Q3TRM8 + pmet_MA-R04489 => dADP + fructose-6-phosphate + H+  (cytosol)
   Genes: Hk3

418. (No4)
   5.2214e-06 prot_Q91W97 + pmet_MA-R04489 => dADP + fructose-6-phosphate + H+  (cytosol)
   Genes: Hkdc1

419. (No2)
   2.3501e-07 prot_P52480 + pmet_MA-R04421 => dATP + pyruvate  (cytosol)
   Genes: Pkm

420. (No2)
   5.2214e-06 prot_O08528 + pmet_MA-R04487 => dADP + glucose-6-phosphate + H+  (cytosol)
   Genes: Hk2

421. (No3)
   5.2214e-06 prot_Q3TRM8 + pmet_MA-R04487 => dADP + glucose-6-phosphate + H+  (cytosol)
   Genes: Hk3

422. (No4)
   5.2214e-06 prot_Q91W97 + pmet_MA-R04487 => dADP + glucose-6-phosphate + H+  (cytosol)
   Genes: Hkdc1

423. (No2)
   pmet_MA-R04611 + 0.00095785 prot_P07742 + 0.00095785 prot_P11157 + 0.00095785 prot_Q6PEE3 + 0.00095785 prot_P97493 => dATP + H2O + oxidized thioredoxin  (cytosol)
   Genes: Rrm1 and Rrm2 and Rrm2b and Txn2

424. (arm)
   ADP + thioredoxin => pmet_MA-R04612  (cytosol)
   Genes: (Rrm1 and Rrm2 and Rrm2b and Txn1) or (Rrm1 and Rrm2 and Rrm2b and Txn2)

425. (No1)
   0.00095785 prot_P07742 + 0.00095785 prot_P10639 + 0.00095785 prot_P11157 + 0.00095785 prot_Q6PEE3 + pmet_MA-R04612 => dADP + H2O + oxidized thioredoxin  (cytosol)
   Genes: Rrm1 and Rrm2 and Rrm2b and Txn1

426. (No2)
   0.00095785 prot_P07742 + 0.00095785 prot_P11157 + 0.00095785 prot_Q6PEE3 + 0.00095785 prot_P97493 + pmet_MA-R04612 => dADP + H2O + oxidized thioredoxin  (cytosol)
   Genes: Rrm1 and Rrm2 and Rrm2b and Txn2

427. (arm)
   GTP + thioredoxin => pmet_MA-R04614  (cytosol)
   Genes: (Rrm1 and Rrm2 and Rrm2b and Txn1) or (Rrm1 and Rrm2 and Rrm2b and Txn2)

428. (No1)
   0.00095785 prot_P07742 + 0.00095785 prot_P10639 + 0.00095785 prot_P11157 + 0.00095785 prot_Q6PEE3 + pmet_MA-R04614 => dGTP + H2O + oxidized thioredoxin  (cytosol)
   Genes: Rrm1 and Rrm2 and Rrm2b and Txn1

429. (No2)
   0.00095785 prot_P07742 + 0.00095785 prot_P11157 + 0.00095785 prot_Q6PEE3 + 0.00095785 prot_P97493 + pmet_MA-R04614 => dGTP + H2O + oxidized thioredoxin  (cytosol)
   Genes: Rrm1 and Rrm2 and Rrm2b and Txn2

430. (arm)
   GDP + thioredoxin => pmet_MA-R04615  (cytosol)
   Genes: (Rrm1 and Rrm2 and Rrm2b and Txn1) or (Rrm1 and Rrm2 and Rrm2b and Txn2)

431. (No1)
   0.00095785 prot_P07742 + 0.00095785 prot_P10639 + 0.00095785 prot_P11157 + 0.00095785 prot_Q6PEE3 + pmet_MA-R04615 => dGDP + H2O + oxidized thioredoxin  (cytosol)
   Genes: Rrm1 and Rrm2 and Rrm2b and Txn1

432. (No2)
   0.00095785 prot_P07742 + 0.00095785 prot_P11157 + 0.00095785 prot_Q6PEE3 + 0.00095785 prot_P97493 + pmet_MA-R04615 => dGDP + H2O + oxidized thioredoxin  (cytosol)
   Genes: Rrm1 and Rrm2 and Rrm2b and Txn2

433. (arm)
   CTP + thioredoxin => pmet_MA-R04617  (cytosol)
   Genes: (Rrm1 and Rrm2 and Rrm2b and Txn1) or (Rrm1 and Rrm2 and Rrm2b and Txn2)

434. (No1)
   0.00095785 prot_P07742 + 0.00095785 prot_P10639 + 0.00095785 prot_P11157 + 0.00095785 prot_Q6PEE3 + pmet_MA-R04617 => dCTP + H2O + oxidized thioredoxin  (cytosol)
   Genes: Rrm1 and Rrm2 and Rrm2b and Txn1

435. (No2)
   0.00095785 prot_P07742 + 0.00095785 prot_P11157 + 0.00095785 prot_Q6PEE3 + 0.00095785 prot_P97493 + pmet_MA-R04617 => dCTP + H2O + oxidized thioredoxin  (cytosol)
   Genes: Rrm1 and Rrm2 and Rrm2b and Txn2

436. (arm)
   thioredoxin + UTP => pmet_MA-R04618  (cytosol)
   Genes: (Rrm1 and Rrm2 and Rrm2b and Txn1) or (Rrm1 and Rrm2 and Rrm2b and Txn2)

437. (No1)
   0.00095785 prot_P07742 + 0.00095785 prot_P10639 + 0.00095785 prot_P11157 + 0.00095785 prot_Q6PEE3 + pmet_MA-R04618 => dUTP + H2O + oxidized thioredoxin  (cytosol)
   Genes: Rrm1 and Rrm2 and Rrm2b and Txn1

438. (No2)
   0.00095785 prot_P07742 + 0.00095785 prot_P11157 + 0.00095785 prot_Q6PEE3 + 0.00095785 prot_P97493 + pmet_MA-R04618 => dUTP + H2O + oxidized thioredoxin  (cytosol)
   Genes: Rrm1 and Rrm2 and Rrm2b and Txn2

439. (arm)
   CDP + thioredoxin => pmet_MA-R04619  (cytosol)
   Genes: (Rrm1 and Rrm2 and Rrm2b and Txn1) or (Rrm1 and Rrm2 and Rrm2b and Txn2)

440. (No1)
   0.00095785 prot_P07742 + 0.00095785 prot_P10639 + 0.00095785 prot_P11157 + 0.00095785 prot_Q6PEE3 + pmet_MA-R04619 => dCDP + H2O + oxidized thioredoxin  (cytosol)
   Genes: Rrm1 and Rrm2 and Rrm2b and Txn1

441. (No2)
   0.00095785 prot_P07742 + 0.00095785 prot_P11157 + 0.00095785 prot_Q6PEE3 + 0.00095785 prot_P97493 + pmet_MA-R04619 => dCDP + H2O + oxidized thioredoxin  (cytosol)
   Genes: Rrm1 and Rrm2 and Rrm2b and Txn2

442. (arm)
   thioredoxin + UDP => pmet_MA-R04621  (cytosol)
   Genes: (Rrm1 and Rrm2 and Rrm2b and Txn1) or (Rrm1 and Rrm2 and Rrm2b and Txn2)

443. (No1)
   0.00095785 prot_P07742 + 0.00095785 prot_P10639 + 0.00095785 prot_P11157 + 0.00095785 prot_Q6PEE3 + pmet_MA-R04621 => dUDP + H2O + oxidized thioredoxin  (cytosol)
   Genes: Rrm1 and Rrm2 and Rrm2b and Txn1

444. (No2)
   0.00095785 prot_P07742 + 0.00095785 prot_P11157 + 0.00095785 prot_Q6PEE3 + 0.00095785 prot_P97493 + pmet_MA-R04621 => dUDP + H2O + oxidized thioredoxin  (cytosol)
   Genes: Rrm1 and Rrm2 and Rrm2b and Txn2

445. (No1)
   ATP + glutamine + H2O + N-formyl-GAR + 0.0001634 prot_Q5SUR0 => 5-phosphoribosylformylglycinamidine + ADP + glutamate + H+ + Pi  (cytosol)
   Genes: Pfas

446. (No1)
   5-phosphoribosylformylglycinamidine + ATP + 3.7037e-05 prot_Q64737 => ADP + AIR + 2 H+ + Pi  (cytosol)
   Genes: Gart

447. (reversible) (No1)
   AIR + CO2 + 1.462e-05 prot_Q9DCL9 => 5-phosphoribosyl-4-carboxy-5-aminoimidazole + H+  (cytosol)
   Genes: Paics

448. (No1)
   5-phosphoribosyl-4-carboxy-5-aminoimidazole + H+ + 2.7778e-05 prot_Q9DCL9 => AIR + CO2  (cytosol)
   Genes: Paics

449. (No1)
   5-phosphoribosyl-4-carboxy-5-aminoimidazole + aspartate + ATP + 3.3875e-05 prot_Q9DCL9 => ADP + H+ + Pi + SAICAR  (cytosol)
   Genes: Paics

450. (arm)
   GTP + uridine => pmet_MA-R05301  (cytosol)
   Genes: Uck1 or Uck2 or Uckl1

451. (No1)
   pmet_MA-R05301 + 8.6806e-05 prot_P52623 => GDP + H+ + UMP  (cytosol)
   Genes: Uck1

452. (No2)
   pmet_MA-R05301 + 8.6806e-05 prot_Q99PM9 => GDP + H+ + UMP  (cytosol)
   Genes: Uck2

453. (No3)
   pmet_MA-R05301 + 8.6806e-05 prot_Q91YL3 => GDP + H+ + UMP  (cytosol)
   Genes: Uckl1

454. (arm)
   ADP-ribose + H2O => pmet_MA-R07144  (cytosol)
   Genes: Adprm or Nudt5 or Nudt9 or Trpm2

455. (No1)
   pmet_MA-R07144 + 7.9365e-06 prot_Q99KS6 => AMP + 2 H+ + ribose-5-phosphate  (cytosol)
   Genes: Adprm

456. (No2)
   pmet_MA-R07144 + 7.9365e-06 prot_Q9JKX6 => AMP + 2 H+ + ribose-5-phosphate  (cytosol)
   Genes: Nudt5

457. (No3)
   pmet_MA-R07144 + 7.9365e-06 prot_Q8BVU5 => AMP + 2 H+ + ribose-5-phosphate  (cytosol)
   Genes: Nudt9

458. (No4)
   pmet_MA-R07144 + 7.9365e-06 prot_Q91YD4 => AMP + 2 H+ + ribose-5-phosphate  (cytosol)
   Genes: Trpm2

459. (No1)
   H2O [peroxisome] + hypoxanthine [peroxisome] + O2 [peroxisome] + 9.2593e-06 prot_Q00519 [cytosol] => H2O2 [peroxisome] + xanthine [peroxisome]
   Genes: Xdh

460. (No1)
   H2O [peroxisome] + NAD+ [peroxisome] + xanthine [peroxisome] + 2.572e-06 prot_Q00519 [cytosol] => H+ [peroxisome] + NADH [peroxisome] + urate [peroxisome]
   Genes: Xdh

461. (No1)
   H2O [peroxisome] + O2 [peroxisome] + xanthine [peroxisome] + 2.572e-06 prot_Q00519 [cytosol] => H2O2 [peroxisome] + urate [peroxisome]
   Genes: Xdh

462. (arm)
   ADP + GTP => pmet_MA-R04016  (cytosol)
   Genes: Nme1 or Nme2 or Nme3 or Nme4 or Nme5 or Nme6 or Nme7

463. (No1)
   pmet_MA-R04016 + 3.5476e-07 prot_P15532 => ATP + GDP  (cytosol)
   Genes: Nme1

464. (No2)
   pmet_MA-R04016 + 1.055e-07 prot_Q01768 => ATP + GDP  (cytosol)
   Genes: Nme2

465. (No3)
   pmet_MA-R04016 + 3.5476e-07 prot_Q9WV85 => ATP + GDP  (cytosol)
   Genes: Nme3

466. (No4)
   pmet_MA-R04016 + 3.5476e-07 prot_Q9WV84 => ATP + GDP  (cytosol)
   Genes: Nme4

467. (No5)
   pmet_MA-R04016 + 1.055e-07 prot_Q99MH5 => ATP + GDP  (cytosol)
   Genes: Nme5

468. (No6)
   pmet_MA-R04016 + 3.5476e-07 prot_O88425 => ATP + GDP  (cytosol)
   Genes: Nme6

469. (No7)
   pmet_MA-R04016 + 3.5476e-07 prot_Q9QXL8 => ATP + GDP  (cytosol)
   Genes: Nme7

470. (arm)
   ADP + GTP => pmet_MA-R04018  (mitochondria)
   Genes: Nme1 or Nme2 or Nme3 or Nme4 or Nme5 or Nme6 or Nme7

471. (No1)
   3.5476e-07 prot_P15532 [cytosol] + pmet_MA-R04018 [mitochondria] => ATP [mitochondria] + GDP [mitochondria]
   Genes: Nme1

472. (No2)
   1.055e-07 prot_Q01768 [cytosol] + pmet_MA-R04018 [mitochondria] => ATP [mitochondria] + GDP [mitochondria]
   Genes: Nme2

473. (No3)
   3.5476e-07 prot_Q9WV85 [cytosol] + pmet_MA-R04018 [mitochondria] => ATP [mitochondria] + GDP [mitochondria]
   Genes: Nme3

474. (No4)
   3.5476e-07 prot_Q9WV84 [cytosol] + pmet_MA-R04018 [mitochondria] => ATP [mitochondria] + GDP [mitochondria]
   Genes: Nme4

475. (No5)
   1.055e-07 prot_Q99MH5 [cytosol] + pmet_MA-R04018 [mitochondria] => ATP [mitochondria] + GDP [mitochondria]
   Genes: Nme5

476. (No6)
   3.5476e-07 prot_O88425 [cytosol] + pmet_MA-R04018 [mitochondria] => ATP [mitochondria] + GDP [mitochondria]
   Genes: Nme6

477. (No7)
   3.5476e-07 prot_Q9QXL8 [cytosol] + pmet_MA-R04018 [mitochondria] => ATP [mitochondria] + GDP [mitochondria]
   Genes: Nme7

478. (arm)
   ADP + dATP => pmet_MA-R04420  (mitochondria)
   Genes: Nme1 or Nme2 or Nme3 or Nme4 or Nme5 or Nme6 or Nme7

479. (No1)
   3.5476e-07 prot_P15532 [cytosol] + pmet_MA-R04420 [mitochondria] => ATP [mitochondria] + dADP [mitochondria]
   Genes: Nme1

480. (No2)
   1.055e-07 prot_Q01768 [cytosol] + pmet_MA-R04420 [mitochondria] => ATP [mitochondria] + dADP [mitochondria]
   Genes: Nme2

481. (No3)
   3.5476e-07 prot_Q9WV85 [cytosol] + pmet_MA-R04420 [mitochondria] => ATP [mitochondria] + dADP [mitochondria]
   Genes: Nme3

482. (No4)
   3.5476e-07 prot_Q9WV84 [cytosol] + pmet_MA-R04420 [mitochondria] => ATP [mitochondria] + dADP [mitochondria]
   Genes: Nme4

483. (No5)
   1.055e-07 prot_Q99MH5 [cytosol] + pmet_MA-R04420 [mitochondria] => ATP [mitochondria] + dADP [mitochondria]
   Genes: Nme5

484. (No6)
   3.5476e-07 prot_O88425 [cytosol] + pmet_MA-R04420 [mitochondria] => ATP [mitochondria] + dADP [mitochondria]
   Genes: Nme6

485. (No7)
   3.5476e-07 prot_Q9QXL8 [cytosol] + pmet_MA-R04420 [mitochondria] => ATP [mitochondria] + dADP [mitochondria]
   Genes: Nme7

486. (arm)
   ADP + dGTP => pmet_MA-R04572  (mitochondria)
   Genes: Nme1 or Nme2 or Nme3 or Nme4 or Nme5 or Nme6 or Nme7

487. (No1)
   3.5476e-07 prot_P15532 [cytosol] + pmet_MA-R04572 [mitochondria] => ATP [mitochondria] + dGDP [mitochondria]
   Genes: Nme1

488. (No2)
   1.055e-07 prot_Q01768 [cytosol] + pmet_MA-R04572 [mitochondria] => ATP [mitochondria] + dGDP [mitochondria]
   Genes: Nme2

489. (No3)
   3.5476e-07 prot_Q9WV85 [cytosol] + pmet_MA-R04572 [mitochondria] => ATP [mitochondria] + dGDP [mitochondria]
   Genes: Nme3

490. (No4)
   3.5476e-07 prot_Q9WV84 [cytosol] + pmet_MA-R04572 [mitochondria] => ATP [mitochondria] + dGDP [mitochondria]
   Genes: Nme4

491. (No5)
   1.055e-07 prot_Q99MH5 [cytosol] + pmet_MA-R04572 [mitochondria] => ATP [mitochondria] + dGDP [mitochondria]
   Genes: Nme5

492. (No6)
   3.5476e-07 prot_O88425 [cytosol] + pmet_MA-R04572 [mitochondria] => ATP [mitochondria] + dGDP [mitochondria]
   Genes: Nme6

493. (No7)
   3.5476e-07 prot_Q9QXL8 [cytosol] + pmet_MA-R04572 [mitochondria] => ATP [mitochondria] + dGDP [mitochondria]
   Genes: Nme7

494. 3'-Nucleotidase (AMP), Lysosomal (arm)
   H2O + 3-Adenosine Monophosphate => pmet_MA-R00046  (lysosome)
   Genes: Acp2 or Acp5 or Acp6 or Acpp

495. 3'-Nucleotidase (AMP), Lysosomal (No1)
   5.1251e-07 prot_P24638 [cytosol] + pmet_MA-R00046 [lysosome] => adenosine [lysosome] + Pi [lysosome]
   Genes: Acp2

496. 3'-Nucleotidase (AMP), Lysosomal (No2)
   5.1251e-07 prot_Q05117 [cytosol] + pmet_MA-R00046 [lysosome] => adenosine [lysosome] + Pi [lysosome]
   Genes: Acp5

497. 3'-Nucleotidase (AMP), Lysosomal (No3)
   5.1251e-07 prot_Q8BP40 [cytosol] + pmet_MA-R00046 [lysosome] => adenosine [lysosome] + Pi [lysosome]
   Genes: Acp6

498. 3'-Nucleotidase (AMP), Lysosomal (No4)
   0.00023148 prot_Q8CE08 [cytosol] + pmet_MA-R00046 [lysosome] => adenosine [lysosome] + Pi [lysosome]
   Genes: Acpp

499. (No1)
   H+ + 5-Hydroxy-2-oxo-4-ureido-2,5-dihydro-1H-imidazole-5-carboxylate + 2.7778e-05 prot_Q283N4 => allantoin + CO2  (cytosol)
   Genes: Urad

500. (No1)
   H2O [peroxisome] + 5-hydroxyisourate [peroxisome] + 6.1728e-07 prot_Q9CRB3 [cytosol] => H+ [peroxisome] + 5-Hydroxy-2-oxo-4-ureido-2,5-dihydro-1H-imidazole-5-carboxylate [peroxisome]
   Genes: Urah

501. (reversible) (arm)
   AMP + ATP => pmet_MA-R04002_REV  (cytosol)
   Genes: Ak1 or Ak2 or Ak3 or Ak4 or Ak5 or Ak6 or Ak7 or Ak8 or Ak9 or Taf9

502. (reversible) (No1)
   3.1584e-07 prot_Q9R0Y5 + pmet_MA-R04002_REV => 2 ADP  (cytosol)
   Genes: Ak1

503. (reversible) (No2)
   3.1584e-07 prot_Q9WTP6 + pmet_MA-R04002_REV => 2 ADP  (cytosol)
   Genes: Ak2

504. (reversible) (No3)
   3.1584e-07 prot_Q9WTP7 + pmet_MA-R04002_REV => 2 ADP  (cytosol)
   Genes: Ak3

505. (reversible) (No4)
   3.1584e-07 prot_Q9WUR9 + pmet_MA-R04002_REV => 2 ADP  (cytosol)
   Genes: Ak4

506. (reversible) (No5)
   3.1584e-07 prot_Q920P5 + pmet_MA-R04002_REV => 2 ADP  (cytosol)
   Genes: Ak5

507. (reversible) (No6)
   3.1584e-07 prot_Q8VCP8 + pmet_MA-R04002_REV => 2 ADP  (cytosol)
   Genes: Ak6

508. (reversible) (No7)
   3.1584e-07 prot_Q9D2H2 + pmet_MA-R04002_REV => 2 ADP  (cytosol)
   Genes: Ak7

509. (reversible) (No8)
   3.1584e-07 prot_Q32M07 + pmet_MA-R04002_REV => 2 ADP  (cytosol)
   Genes: Ak8

510. (reversible) (No9)
   3.1584e-07 prot_Q8VI33 + pmet_MA-R04002_REV => 2 ADP  (cytosol)
   Genes: Taf9

511. (reversible) (arm)
   AMP + ATP => pmet_MA-R04004_REV  (mitochondria)
   Genes: Ak1 or Ak2 or Ak3 or Ak4 or Ak5 or Ak6 or Ak7 or Ak8 or Ak9 or Taf9

512. (reversible) (No1)
   3.1584e-07 prot_Q9R0Y5 [cytosol] + pmet_MA-R04004_REV [mitochondria] => 2 ADP [mitochondria]
   Genes: Ak1

513. (reversible) (No2)
   3.1584e-07 prot_Q9WTP6 [cytosol] + pmet_MA-R04004_REV [mitochondria] => 2 ADP [mitochondria]
   Genes: Ak2

514. (reversible) (No3)
   3.1584e-07 prot_Q9WTP7 [cytosol] + pmet_MA-R04004_REV [mitochondria] => 2 ADP [mitochondria]
   Genes: Ak3

515. (reversible) (No4)
   3.1584e-07 prot_Q9WUR9 [cytosol] + pmet_MA-R04004_REV [mitochondria] => 2 ADP [mitochondria]
   Genes: Ak4

516. (reversible) (No5)
   3.1584e-07 prot_Q920P5 [cytosol] + pmet_MA-R04004_REV [mitochondria] => 2 ADP [mitochondria]
   Genes: Ak5

517. (reversible) (No6)
   3.1584e-07 prot_Q8VCP8 [cytosol] + pmet_MA-R04004_REV [mitochondria] => 2 ADP [mitochondria]
   Genes: Ak6

518. (reversible) (No7)
   3.1584e-07 prot_Q9D2H2 [cytosol] + pmet_MA-R04004_REV [mitochondria] => 2 ADP [mitochondria]
   Genes: Ak7

519. (reversible) (No8)
   3.1584e-07 prot_Q32M07 [cytosol] + pmet_MA-R04004_REV [mitochondria] => 2 ADP [mitochondria]
   Genes: Ak8

520. (reversible) (No9)
   3.1584e-07 prot_Q8VI33 [cytosol] + pmet_MA-R04004_REV [mitochondria] => 2 ADP [mitochondria]
   Genes: Taf9

521. (reversible) (arm)
   ATP + GDP => pmet_MA-R04016_REV  (cytosol)
   Genes: Nme1 or Nme2 or Nme3 or Nme4 or Nme5 or Nme6 or Nme7

522. (reversible) (No1)
   3.1584e-07 prot_P15532 + pmet_MA-R04016_REV => ADP + GTP  (cytosol)
   Genes: Nme1

523. (reversible) (No2)
   3.1584e-07 prot_Q01768 + pmet_MA-R04016_REV => ADP + GTP  (cytosol)
   Genes: Nme2

524. (reversible) (No3)
   3.1584e-07 prot_Q9WV85 + pmet_MA-R04016_REV => ADP + GTP  (cytosol)
   Genes: Nme3

525. (reversible) (No4)
   3.1584e-07 prot_Q9WV84 + pmet_MA-R04016_REV => ADP + GTP  (cytosol)
   Genes: Nme4

526. (reversible) (No5)
   3.1584e-07 prot_Q99MH5 + pmet_MA-R04016_REV => ADP + GTP  (cytosol)
   Genes: Nme5

527. (reversible) (No6)
   3.1584e-07 prot_O88425 + pmet_MA-R04016_REV => ADP + GTP  (cytosol)
   Genes: Nme6

528. (reversible) (No7)
   3.1584e-07 prot_Q9QXL8 + pmet_MA-R04016_REV => ADP + GTP  (cytosol)
   Genes: Nme7

529. (reversible) (arm)
   ATP + GDP => pmet_MA-R04018_REV  (mitochondria)
   Genes: Nme1 or Nme2 or Nme3 or Nme4 or Nme5 or Nme6 or Nme7

530. (reversible) (No1)
   3.1584e-07 prot_P15532 [cytosol] + pmet_MA-R04018_REV [mitochondria] => ADP [mitochondria] + GTP [mitochondria]
   Genes: Nme1

531. (reversible) (No2)
   3.1584e-07 prot_Q01768 [cytosol] + pmet_MA-R04018_REV [mitochondria] => ADP [mitochondria] + GTP [mitochondria]
   Genes: Nme2

532. (reversible) (No3)
   3.1584e-07 prot_Q9WV85 [cytosol] + pmet_MA-R04018_REV [mitochondria] => ADP [mitochondria] + GTP [mitochondria]
   Genes: Nme3

533. (reversible) (No4)
   3.1584e-07 prot_Q9WV84 [cytosol] + pmet_MA-R04018_REV [mitochondria] => ADP [mitochondria] + GTP [mitochondria]
   Genes: Nme4

534. (reversible) (No5)
   3.1584e-07 prot_Q99MH5 [cytosol] + pmet_MA-R04018_REV [mitochondria] => ADP [mitochondria] + GTP [mitochondria]
   Genes: Nme5

535. (reversible) (No6)
   3.1584e-07 prot_O88425 [cytosol] + pmet_MA-R04018_REV [mitochondria] => ADP [mitochondria] + GTP [mitochondria]
   Genes: Nme6

536. (reversible) (No7)
   3.1584e-07 prot_Q9QXL8 [cytosol] + pmet_MA-R04018_REV [mitochondria] => ADP [mitochondria] + GTP [mitochondria]
   Genes: Nme7

537. (arm)
   glucose + ITP => pmet_MA-R04486  (cytosol)
   Genes: Hk1 or Hk2 or Hk3 or Hkdc1

538. (No1)
   5.2214e-06 prot_P17710 + pmet_MA-R04486 => glucose-6-phosphate + H+ + IDP  (cytosol)
   Genes: Hk1

539. (reversible) (arm)
   ATP + IDP => pmet_MA-R04291_REV  (cytosol)
   Genes: Nme1 or Nme2 or Nme3 or Nme4 or Nme5 or Nme6 or Nme7

540. (reversible) (No1)
   3.1584e-07 prot_P15532 + pmet_MA-R04291_REV => ADP + ITP  (cytosol)
   Genes: Nme1

541. (arm)
   fructose + ITP => pmet_MA-R04488  (cytosol)
   Genes: Hk1 or Hk2 or Hk3 or Hkdc1

542. (No1)
   5.2214e-06 prot_P17710 + pmet_MA-R04488 => fructose-6-phosphate + H+ + IDP  (cytosol)
   Genes: Hk1

543. (No2)
   5.2214e-06 prot_O08528 + pmet_MA-R04488 => fructose-6-phosphate + H+ + IDP  (cytosol)
   Genes: Hk2

544. (No3)
   5.2214e-06 prot_Q3TRM8 + pmet_MA-R04488 => fructose-6-phosphate + H+ + IDP  (cytosol)
   Genes: Hk3

545. (No4)
   5.2214e-06 prot_Q91W97 + pmet_MA-R04488 => fructose-6-phosphate + H+ + IDP  (cytosol)
   Genes: Hkdc1

546. (arm)
   ITP + mannose => pmet_MA-R04492  (cytosol)
   Genes: Hk1 or Hk2 or Hk3 or Hkdc1

547. (No1)
   5.2214e-06 prot_P17710 + pmet_MA-R04492 => H+ + IDP + mannose-6-phosphate  (cytosol)
   Genes: Hk1

548. (No2)
   5.2214e-06 prot_O08528 + pmet_MA-R04492 => H+ + IDP + mannose-6-phosphate  (cytosol)
   Genes: Hk2

549. (No3)
   5.2214e-06 prot_Q3TRM8 + pmet_MA-R04492 => H+ + IDP + mannose-6-phosphate  (cytosol)
   Genes: Hk3

550. (No4)
   5.2214e-06 prot_Q91W97 + pmet_MA-R04492 => H+ + IDP + mannose-6-phosphate  (cytosol)
   Genes: Hkdc1

551. (arm)
   glucosamine + ITP => pmet_MA-R04495  (cytosol)
   Genes: Hk1 or Hk2 or Hk3 or Hkdc1

552. (No1)
   5.2214e-06 prot_P17710 + pmet_MA-R04495 => glucosamine-6-phosphate + H+ + IDP  (cytosol)
   Genes: Hk1

553. (No2)
   5.2214e-06 prot_O08528 + pmet_MA-R04495 => glucosamine-6-phosphate + H+ + IDP  (cytosol)
   Genes: Hk2

554. (No3)
   5.2214e-06 prot_Q3TRM8 + pmet_MA-R04495 => glucosamine-6-phosphate + H+ + IDP  (cytosol)
   Genes: Hk3

555. (No4)
   5.2214e-06 prot_Q91W97 + pmet_MA-R04495 => glucosamine-6-phosphate + H+ + IDP  (cytosol)
   Genes: Hkdc1

556. (arm)
   ADP + ITP => pmet_MA-R04291  (cytosol)
   Genes: Nme1 or Nme2 or Nme3 or Nme4 or Nme5 or Nme6 or Nme7

557. (No1)
   3.5476e-07 prot_P15532 + pmet_MA-R04291 => ATP + IDP  (cytosol)
   Genes: Nme1

558. (No2)
   1.055e-07 prot_Q01768 + pmet_MA-R04291 => ATP + IDP  (cytosol)
   Genes: Nme2

559. (No3)
   3.5476e-07 prot_Q9WV85 + pmet_MA-R04291 => ATP + IDP  (cytosol)
   Genes: Nme3

560. (No4)
   3.5476e-07 prot_Q9WV84 + pmet_MA-R04291 => ATP + IDP  (cytosol)
   Genes: Nme4

561. (No5)
   1.055e-07 prot_Q99MH5 + pmet_MA-R04291 => ATP + IDP  (cytosol)
   Genes: Nme5

562. (No6)
   3.5476e-07 prot_O88425 + pmet_MA-R04291 => ATP + IDP  (cytosol)
   Genes: Nme6

563. (No7)
   3.5476e-07 prot_Q9QXL8 + pmet_MA-R04291 => ATP + IDP  (cytosol)
   Genes: Nme7

564. (reversible) (No2)
   3.1584e-07 prot_Q01768 + pmet_MA-R04291_REV => ADP + ITP  (cytosol)
   Genes: Nme2

565. (reversible) (No3)
   3.1584e-07 prot_Q9WV85 + pmet_MA-R04291_REV => ADP + ITP  (cytosol)
   Genes: Nme3

566. (reversible) (No4)
   3.1584e-07 prot_Q9WV84 + pmet_MA-R04291_REV => ADP + ITP  (cytosol)
   Genes: Nme4

567. (reversible) (No5)
   3.1584e-07 prot_Q99MH5 + pmet_MA-R04291_REV => ADP + ITP  (cytosol)
   Genes: Nme5

568. (reversible) (No6)
   3.1584e-07 prot_O88425 + pmet_MA-R04291_REV => ADP + ITP  (cytosol)
   Genes: Nme6

569. (reversible) (No7)
   3.1584e-07 prot_Q9QXL8 + pmet_MA-R04291_REV => ADP + ITP  (cytosol)
   Genes: Nme7

570. (No2)
   5.2214e-06 prot_O08528 + pmet_MA-R04486 => glucose-6-phosphate + H+ + IDP  (cytosol)
   Genes: Hk2

571. (No3)
   5.2214e-06 prot_Q3TRM8 + pmet_MA-R04486 => glucose-6-phosphate + H+ + IDP  (cytosol)
   Genes: Hk3

572. (No4)
   5.2214e-06 prot_Q91W97 + pmet_MA-R04486 => glucose-6-phosphate + H+ + IDP  (cytosol)
   Genes: Hkdc1

573. (arm)
   H2O2 + urate => pmet_MA-R06603  (extracellular)
   Genes: Epx or Lpo or Prdx6 or Pxdn

574. (No1)
   2.0425e-05 prot_P49290 [cytosol] + pmet_MA-R06603 [extracellular] => alloxan [extracellular] + 2 H+ [extracellular] + urea [extracellular]
   Genes: Epx

575. (reversible) (arm)
   alloxan + 2 H+ + urea => pmet_MA-R06603_REV  (extracellular)
   Genes: Epx or Lpo or Prdx6 or Pxdn

576. (reversible) (No1)
   2.0425e-05 prot_P49290 [cytosol] + pmet_MA-R06603_REV [extracellular] => H2O2 [extracellular] + urate [extracellular]
   Genes: Epx

577. (reversible) (No2)
   0.0011111 prot_P99029 [cytosol] + pmet_MA-R06603_REV [extracellular] => H2O2 [extracellular] + urate [extracellular]
   Genes: Prdx6

578. (reversible) (No3)
   2.0425e-05 prot_Q3UQ28 [cytosol] + pmet_MA-R06603_REV [extracellular] => H2O2 [extracellular] + urate [extracellular]
   Genes: Pxdn

579. (No2)
   0.0027778 prot_P99029 [cytosol] + pmet_MA-R06603 [extracellular] => alloxan [extracellular] + 2 H+ [extracellular] + urea [extracellular]
   Genes: Prdx6

580. (No3)
   2.0425e-05 prot_Q3UQ28 [cytosol] + pmet_MA-R06603 [extracellular] => alloxan [extracellular] + 2 H+ [extracellular] + urea [extracellular]
   Genes: Pxdn

581. Peroxidase (No1)
   H2O2 [nucleus] + urate [nucleus] + 8.6806e-07 prot_P11247 [cytosol] => 2 H+ [nucleus] + urea [nucleus] + alloxan [nucleus]
   Genes: Mpo

582. Peroxidase (reversible) (No1)
   2 H+ [nucleus] + urea [nucleus] + alloxan [nucleus] + 8.6806e-07 prot_P11247 [cytosol] => H2O2 [nucleus] + urate [nucleus]
   Genes: Mpo

Subsystem: Purine metabolism